One subsystem of GCA_003086385-draft (mjrimon/Sulfolobus-panGEM), a genome-scale metabolic model of an organism or community that the file does not name: 4 reactions and 1 gene.

1. alpha or beta glcosidase (acting on maltotridecaose), EC 3.2.1.1
   Maltotridecaose-e0 + 6 H2O → D-Glucose + 6 Maltose  (extracellular space)
   Genes: PVU68267.1

2. alpha or beta glcosidase (acting on maltooctaose), EC 3.2.1.1
   3 H2O + Maltooctaose-e0 → 4 Maltose  (extracellular space)
   Genes: PVU68267.1

3. alpha or beta glcosidase (acting on maltohexose), EC 3.2.1.1
   2 H2O + Maltohexaose-e0 → 3 Maltose  (extracellular space)
   Genes: PVU68267.1

4. alpha or beta glcosidase (acting on maltoundecaose), EC 3.2.1.1
   5 H2O + Maltoundecaose-e0 → D-Glucose + 5 Maltose  (extracellular space)
   Genes: PVU68267.1

Subsystem: starch degradation I